D-arabinose degradation V in an organism or community that the file does not name
Subsystem of filtered-Reactions.tbl (DriesClose/Validation-PaRMMoSaHN), a genome-scale metabolic model of an organism or community that the file does not name. It holds 23 reactions and 5 genes.

reaction | equation | compartment | EC | gene rule | PMID
Glycerol:NAD+ oxidoreductase | NAD + Glycerol ⇌ H+ + NADH + D-Glyceraldehyde | cytosol | 1.1.1.1 | BPNJPA_00280 or BPNJPA_00800 or BPNJPA_09320 or BPNJPA_12300 | -
Glycerol:NADP+ oxidoreductase | NADP + Glycerol ⇌ H+ + NADPH + D-Glyceraldehyde | cytosol | 1.1.1.2 | BPNJPA_00280 or BPNJPA_09320 or BPNJPA_10250 or BPNJPA_12300 | -
Xylitol:NADP+ oxidoreductase | NADP + Xylitol ⇌ H+ + NADPH + Xylose | cytosol | 1.1.1.21, 1.1.1.139 | BPNJPA_00280 or BPNJPA_09320 or BPNJPA_12300 | -
L-Arabitol:NAD+ 1-oxidoreductase | NAD + L-Lyxitol ⇌ H+ + NADH + L-Arabinose | cytosol | 1.1.1.21, 1.1.1.139 | BPNJPA_00280 or BPNJPA_09320 or BPNJPA_12300 | -
L-Arabitol:NADP+ 1-oxidoreductase | NADP + L-Lyxitol ⇌ H+ + NADPH + L-Arabinose | cytosol | 1.1.1.21, 1.1.1.139 | BPNJPA_00280 or BPNJPA_09320 or BPNJPA_12300 | -
D-Glucitol:NADP+ 1-oxidoreductase | NADP + Sorbitol ⇌ H+ + D-Glucose + NADPH | cytosol | 1.1.1.21, 1.1.1.139 | BPNJPA_00280 or BPNJPA_09320 or BPNJPA_12300 | -
Propane-1,2-diol:NAD+ 1-oxidoreductase | NADP + 1,2-Propanediol ⇌ H+ + NADPH + Lactaldehyde | cytosol | 1.1.1.21, 1.1.1.139 | BPNJPA_00280 or BPNJPA_09320 or BPNJPA_12300 | -
Lactaldehyde:NAD+ 1-oxidoreductase | NAD + Lactaldehyde ⇌ H+ + NADH + 2-Oxopropanal | cytosol | 1.1.1.21, 1.1.1.139 | BPNJPA_00280 or BPNJPA_09320 or BPNJPA_12300 | -
(R)-Lactaldehyde:NAD+ oxidoreductase | NAD + D-Lactaldehyde ⇌ H+ + NADH + 2-Oxopropanal | cytosol | 1.1.1.78 | BPNJPA_00280 or BPNJPA_09320 or BPNJPA_12300 | -
Alditol:NAD+ 1-oxidoreductase | NAD + Alditol ⇌ H+ + NADH + Aldose | cytosol | 1.1.1.21, 1.1.1.139 | BPNJPA_00280 or BPNJPA_09320 or BPNJPA_12300 | -
Alditol:NADP+ 1-oxidoreductase | NADP + Alditol ⇌ H+ + NADPH + Aldose | cytosol | 1.1.1.21, 1.1.1.139 | BPNJPA_00280 or BPNJPA_09320 or BPNJPA_12300 | -
galactitol:NAD+ 1-oxidoreductase | H+ + NADH + Galactose ⇌ NAD + Dulcose | cytosol | 1.1.1.21, 1.1.1.139 | BPNJPA_00280 or BPNJPA_09320 or BPNJPA_12300 | -
galactitol:NADP+ 1-oxidoreductase | H+ + NADPH + Galactose ⇌ NADP + Dulcose | cytosol | 1.1.1.21, 1.1.1.139 | BPNJPA_00280 or BPNJPA_09320 or BPNJPA_12300 | -
galactitol:NAD+ 1-oxidoreductase | H+ + NADH + beta D-Galactose ⇌ NAD + Dulcose | cytosol | 1.1.1.21, 1.1.1.139 | BPNJPA_00280 or BPNJPA_09320 or BPNJPA_12300 | -
galactitol:NADP+ 1-oxidoreductase | H+ + NADPH + beta D-Galactose ⇌ NADP + Dulcose | cytosol | 1.1.1.21, 1.1.1.139 | BPNJPA_00280 or BPNJPA_09320 or BPNJPA_12300 | -
xylitol:NADP+ oxidoreductase | NADP + Xylitol ⇌ H+ + NADPH + alpha-D-Xylose | cytosol | 1.1.1.21, 1.1.1.139 | BPNJPA_00280 or BPNJPA_09320 or BPNJPA_12300 | -
xylitol:NADP+ oxidoreductase | NADP + Xylitol ⇌ H+ + NADPH + beta-D-Xylose | cytosol | 1.1.1.21, 1.1.1.139 | BPNJPA_00280 or BPNJPA_09320 or BPNJPA_12300 | -
L-Arabitol:NAD+ 1-oxidoreductase | NAD + L-Lyxitol ⇌ H+ + NADH + beta-L-Arabinose | cytosol | 1.1.1.21, 1.1.1.139 | BPNJPA_00280 or BPNJPA_09320 or BPNJPA_12300 | -
L-Arabitol:NADP+ 1-oxidoreductase | NADP + L-Lyxitol ⇌ H+ + NADPH + beta-L-Arabinose | cytosol | 1.1.1.21, 1.1.1.139 | BPNJPA_00280 or BPNJPA_09320 or BPNJPA_12300 | -
L-Arabitol:NAD+ 1-oxidoreductase | NAD + L-Lyxitol ⇌ H+ + NADH + alpha-L-Arabinose | cytosol | 1.1.1.21, 1.1.1.139 | BPNJPA_00280 or BPNJPA_09320 or BPNJPA_12300 | -
L-Arabitol:NADP+ 1-oxidoreductase | NADP + L-Lyxitol ⇌ H+ + NADPH + alpha-L-Arabinose | cytosol | 1.1.1.21, 1.1.1.139 | BPNJPA_00280 or BPNJPA_09320 or BPNJPA_12300 | -
Propane-1,2-diol:NAD+ 1-oxidoreductase | NADP + (2S)-propane-1,2-diol ⇌ H+ + NADPH + L-Lactaldehyde | cytosol | 1.1.1.21, 1.1.1.139 | BPNJPA_00280 or BPNJPA_09320 or BPNJPA_12300 | -
Propane-1,2-diol:NAD+ 1-oxidoreductase | NADP + (R)-1,2-Propanediol ⇌ H+ + NADPH + D-Lactaldehyde | cytosol | 1.1.1.21, 1.1.1.139 | BPNJPA_00280 or BPNJPA_09320 or BPNJPA_12300 | -

Genes: BPNJPA_00280, BPNJPA_00800, BPNJPA_09320, BPNJPA_12300, BPNJPA_10250